Nocardioides sp. T5 (Dengtongchu/Genome-metabolic-model): Phenylalanine metabolism
Organism: Nocardioides sp. T5
5 reactions and 7 genes.
The model file names no subsystems; reactions are grouped by the subsystem or pathway that their identifiers have in BiGG, VMH, KEGG or MetaCyc, so a group may be only a fragment of its pathway.

1. Phenylacetyl-CoA oxygenase/reductase (PHACOAOR)
   Hydrogen + O2 + Phenylacetyl-CoA => 1,2-Dihydroxy-1,2-dihydrophenylacetyl-CoA  (cytosol)
   Genes: XPB95780_1 and XPB95781_1 and XPB96644_1

2. D Amino acid dehydrogenase  phe D (PHET)
   FAD + H2O + D-phenylalanine + 2 H+ => FADH2 + Ammonium + Phenylpyruvate  (cytosol)
   Genes: XPB92540_1

3. Phenylpyruvate:oxygen oxidoreductase (hydroxylating,decarboxylating) (PPOR), EC 1.13.11.27
   O2 + Phenylpyruvate => 2-Hydroxyphenylacetate + CO2  (cytosol)
   Genes: XPB93368_1

4. L-Phenylalanine carboxy-lyase (PHYCBOXL), EC 4.1.1.28, 4.1.1.53
   H+ + L-Phenylalanine => CO2 + Phenethylamine  (cytosol)
   Genes: XPB92646_1

5. Phenethylamine oxidase (PEAMNO), EC 1.4.3.21, 1.4.3.22, 1.4.3.4, 1.4.3.6
   H2O + O2 + Phenethylamine => Hydrogen peroxide + Ammonium + Phenylacetaldehyde  (cytosol)
   Genes: XPB95400_1

Genes: XPB95400_1, XPB95780_1, XPB95781_1, XPB96644_1, XPB92540_1, XPB92646_1, XPB93368_1